Path2Models BMID000000141342: Arachidonic acid metabolism
Organism: Caulobacter crescentus (strain ATCC 19089 / CB15)
3 reactions and 4 genes.
The model assigns no subsystems; reactions are grouped by the KEGG pathway of their KEGG reaction, so a group may be only a fragment of its pathway. Arrows are two-way because the pipeline did not curate directions.

1. Glutathione: 15-HPETE oxidoreductase (MNXR17089_i), EC 1.11.1.9
   15(S)-HPETE(1-) + 2 glutathione <-> glutathione disulfide(2-) + H2O + 15(S)-HETE(1-)  (intracellular)
   Genes: CC_1730

2. Glutathione: 5-HPETE oxidoreductase (MNXR60350_i), EC 1.11.1.9
   2 glutathione + 5(S)-HPTE <-> glutathione disulfide(2-) + H2O + 5-hydroxy-6E,8Z,11Z,14Z-icosatetraenoate  (intracellular)
   Genes: CC_1730

3. (5-Glutamyl)-peptide:amino-acid 5-glutamyltransferase (MNXR59551_i), EC 2.3.2.2
   H(+) + an L-amino acid + leukotriene C4 <-> 5-L-glutamyl amino acid + leukotriene D4  (intracellular)
   Genes: CC_0104 or CC_0531 or CC_0984

Genes: CC_1730, CC_0104, CC_0531, CC_0984